One subsystem of iJL197 (jclachance/iJL208), a genome-scale metabolic model of an organism or community that the file does not name: 21 reactions and 25 genes.

1. Alanyl-tRNA synthetase, EC 6.1.1.7
   L-Alanine + ATP + tRNA(Ala) → L-Alanyl-tRNA(Ala) + AMP + Diphosphate  (cytosol)
   Genes: alaS

2. Arginyl-tRNA synthetase, EC 6.1.1.19
   L-Arginine + ATP + tRNA(Arg) → AMP + L-Arginyl-tRNA(Arg) + Diphosphate  (cytosol)
   Genes: argS

3. aspartyl-tRNA(Asn) amidotransferase, EC 6.3.5.6
   L-Aspartyl-tRNA(Asn) + ATP + L-Glutamine + H2O → ADP + L-Asparaginyl-tRNA(Asn) + L-Glutamate + H+ + Phosphate  (cytosol)
   Genes: Mfl161 and gatA Closed in the default model.

4. Asparaginyl-tRNA synthetase, EC 6.1.1.22
   L-Asparagine + ATP + tRNA(Asn) → AMP + L-Asparaginyl-tRNA(Asn) + Diphosphate  (cytosol)
   Genes: Mfl480

5. Aspartyl-tRNA synthetase, EC 6.1.1.12, 6.1.1.23
   L-Aspartate + ATP + tRNA(Asp) → AMP + L-Aspartyl-tRNA(Asp) + Diphosphate  (cytosol)
   Genes: aspS

6. Cysteinyl-tRNA synthetase, EC 6.1.1.15, 6.1.1.16
   ATP + L-Cysteine + tRNA(Cys) → AMP + L-Cysteinyl-tRNA(Cys) + Diphosphate  (cytosol)
   Genes: cysS

7. glutamyl-tRNA(Gln) amidotransferase, EC 6.3.5.7
   ATP + L-Glutamine + L-Glutamyl-tRNA(Gln) + H2O → ADP + L-Glutaminyl-tRNA(Gln) + L-Glutamate + H+ + Phosphate  (cytosol)
   Genes: Mfl161 and gatA and gatB

8. Glycyl-tRNA synthetase, EC 6.1.1.14
   ATP + Glycine + tRNA(Gly) → AMP + Glycyl-tRNA(Gly) + Diphosphate  (cytosol)
   Genes: Mfl268

9. Histidyl-tRNA synthetase, EC 6.1.1.21
   ATP + L-Histidine + tRNA(His) → AMP + L-Histidyl-tRNA(His) + Diphosphate  (cytosol)
   Genes: hisS

10. Isoleucyl-tRNA synthetase, EC 6.1.1.5
   ATP + L-Isoleucine + tRNA(Ile) → AMP + L-Isoleucyl-tRNA(Ile) + Diphosphate  (cytosol)
   Genes: ileS

11. Leucyl-tRNA synthetase, EC 6.1.1.4
   ATP + L-Leucine + tRNA(Leu) → AMP + L-Leucyl-tRNA(Leu) + Diphosphate  (cytosol)
   Genes: leuS

12. Lysyl-tRNA synthetase, EC 6.1.1.6
   ATP + L-Lysine + tRNA(Lys) → AMP + L-Lysine-tRNA (Lys) + Diphosphate  (cytosol)
   Genes: Mfl673 or lysS

13. Methionyl-tRNA synthetase, EC 6.1.1.10
   ATP + L-Methionine + tRNA(Met) → AMP + L-Methionyl-tRNA (Met) + Diphosphate  (cytosol)
   Genes: Mfl036

14. Methionyl-tRNA formyltransferase, EC 2.1.2.9
   10-Formyltetrahydrofolate + L-Methionyl-tRNA (Met) → N-Formylmethionyl-tRNA + H+ + 5,6,7,8-Tetrahydrofolate  (cytosol)
   Genes: fmt

15. Phenylalanyl-tRNA synthetase, EC 6.1.1.20
   ATP + L-Phenylalanine + tRNA(Phe) → AMP + L-Phenylalanyl-tRNA(Phe) + Diphosphate  (cytosol)
   Genes: (pheT and Mfl589) and pheS

16. Prolyl-tRNA synthetase, EC 6.1.1.15
   ATP + L-Proline + tRNA(Pro) → AMP + Diphosphate + L-Prolyl-tRNA(Pro)  (cytosol)
   Genes: proS

17. Seryl-tRNA synthetase, EC 6.1.1.11
   ATP + L-Serine + tRNA(Ser) → AMP + Diphosphate + L-Seryl-tRNA(Ser)  (cytosol)
   Genes: serS

18. Threonyl-tRNA synthetase, EC 6.1.1.3
   ATP + L-Threonine + tRNA(Thr) → AMP + Diphosphate + L-Threonyl-tRNA(Thr)  (cytosol)
   Genes: Mfl177

19. Tryptophanyl-tRNA synthetase, EC 6.1.1.2
   ATP + tRNA(Trp) + L-Tryptophan → AMP + Diphosphate + L-Tryptophanyl-tRNA(Trp)  (cytosol)
   Genes: trpS

20. tyrosyl-tRNA synthetase, EC 6.1.1.1
   ATP + tRNA(Tyr) + L-Tyrosine → AMP + Diphosphate + L-Tyrosyl-tRNA(Tyr)  (cytosol)
   Genes: tyrS

21. Valyl-tRNA synthetase, EC 6.1.1.9
   ATP + tRNA(Val) + L-Valine → AMP + Diphosphate + L-Valyl-tRNA(Val)  (cytosol)
   Genes: valS

Subsystem: tRNA Charging